Path2Models BMID000000140270: Cyanoamino acid metabolism
Organism: Erwinia pyrifoliae (strain Ep1/96)
10 reactions and 9 genes.
The model assigns no subsystems; reactions are grouped by the KEGG pathway of their KEGG reaction, so a group may be only a fragment of its pathway. Arrows are two-way because the pipeline did not curate directions.

- (6R)-5,10-methylenetetrahydrofolate + H2O + glycine ⇌ L-serine + (6S)-5,6,7,8-tetrahydrofolate in the intracellular. 5,10-Methylenetetrahydrofolate:glycine hydroxymethyltransferase (EC 2.1.2.1), encoded by EpC_10220 or EpC_29410. KEGG R00945.
- H2O + gamma-Glutamyl-beta-cyanoalanine ⇌ H(+) + 3-cyano-L-alaninate + L-glutamate in the intracellular. (5-Glutamyl)-peptide:amino-acid 5-glutamyltransferase (EC 2.3.2.2), encoded by EpC_27490 or EpC_31200 or EpC_34730. KEGG R03970.
- H2O + gamma-glutamyl-beta-aminopropiononitrile ⇌ β-aminopropionitrile + L-glutamate in the intracellular. gamma-Glutamyl-beta-aminopropiononitrile amidohydrolase (EC 2.3.2.2), encoded by EpC_27490 or EpC_31200 or EpC_34730. KEGG R03971.
- H2O + linamarin ⇌ beta-D-glucose + 2-hydroxy-2-methylpropanenitrile in the intracellular. RXN-5341.c (EC 3.2.1.21), encoded by EpC_23740. KEGG R10040.
- beta-D-glucose + (2R)-2-hydroxy-2-methylbutanenitrile ⇌ lotaustralin + H2O in the intracellular. RXN-9674.c (EC 3.2.1.21), encoded by EpC_23740. KEGG R10039.
- H2O + dhurrin ⇌ beta-D-glucose + (S)-4-hydroxymandelonitrile in the intracellular. RXN-9588.c (EC 3.2.1.-, 3.2.1.21), encoded by EpC_23740. KEGG R10035.
- H2O + (R)-amygdalin ⇌ (R)-prunasin + D-glucopyranose in the intracellular. amygdalin beta-glucosidase (EC 3.2.1.117, 3.2.1.21), encoded by EpC_23740. KEGG R02985.
- H2O + (R)-prunasin ⇌ mandelonitrile + D-glucopyranose in the intracellular. (R)-Prunasin beta-D-glucohydrolase (EC 3.2.1.118, 3.2.1.21), encoded by EpC_23740. KEGG R02558.
- NH4(+) + L-aspartate(1-) ⇌ L-asparagine zwitterion + H2O in the intracellular. L-Asparagine amidohydrolase (EC 3.5.1.1, 3.5.1.38, 3.5.5.4), encoded by EpC_16360 or EpC_03980 or EpC_24700. KEGG R00485.
- H(+) + diphosphate(3-) + AMP + L-asparagine zwitterion ⇌ NH4(+) + ATP + L-aspartate(1-) in the intracellular. L-aspartate:ammonia ligase (AMP-forming) (EC 6.3.1.1, 6.3.5.4), encoded by EpC_03980 or EpC_16360 or EpC_24700. KEGG R00483.